One subsystem of cglutamicum_growth_product_cost (HamedRst/GEM-engine), a genome-scale metabolic model of Corynebacterium glutamicum ATCC 13032: 22 reactions and 15 genes.

- 3-Oxoadipyl-CoA + CoA → Succinyl-CoA + Acetyl-CoA in the cytosol. 3-oxoadipyl-CoA thiolase (EC 2.3.1.174, 2.3.1.16), encoded by lcl_NC_006958_1_prot_WP_003859251_1_2275. Rhea 19482, 19483; KEGG R00829; MetaNetX MNXR94967.
- 2 Acetyl-CoA ⇌ CoA + Acetoacetyl-CoA in the cytosol. Acetyl-CoA C-acetyltransferase (EC 2.3.1.9), encoded by lcl_NC_006958_1_prot_WP_003859251_1_2275. Rhea 21036, 21037; KEGG R00238; MetaNetX MNXR95194.
- Butanoyl-CoA + Acetyl-CoA ⇌ CoA + 3-Oxohexanoyl-CoA in the cytosol. Acetyl-CoA C-acyltransferase (butanoyl-CoA) (r) (EC 2.3.1.16, 2.3.1.9), encoded by lcl_NC_006958_1_prot_WP_003859251_1_2275. Rhea 31111, 31114; KEGG R01177; MetaNetX MNXR95196.
- 4-Aminobutanal + H2O + NAD+ → 4-Aminobutanoate + NADH + 2 H+ in the cytosol. Aminobutyraldehyde dehydrogenase (EC 1.2.1.3, 1.2.1.-, 1.2.1.19), encoded by lcl_NC_006958_1_prot_WP_011013661_1_441 or lcl_NC_006958_1_prot_WP_011013720_1_527 or lcl_NC_006958_1_prot_WP_011015295_1_2545. Rhea 19105, 19106; KEGG R02549; MetaNetX MNXR95191.
- S Succinyldihydrolipoamide + CoA → Dihydrolipoamide + Succinyl-CoA in the cytosol. Oxoglutarate dehydrogenase (dihydrolipoamide S-succinyltransferase) (EC 2.3.1.61), encoded by lcl_NC_006958_1_prot_WP_011014958_1_2098. MetaNetX MNXR95656.
- NAD+ + Dihydrolipoamide → NADH + Lipoamide + H+ in the cytosol. Pyruvate dehydrogenase (dihydrolipoamide dehydrogenase) reversible (EC 1.8.1.4, 1.8.1.-), encoded by lcl_NC_006958_1_prot_WP_011013602_1_357 or lcl_NC_006958_1_prot_WP_011013815_1_665. Rhea 33062, 33059; KEGG R01698; MetaNetX MNXR100066.
- Pyruvate + Lipoamide + H+ → CO2 + S-Acetyldihydrolipoamide in the cytosol. Pyruvate dehydrogenase (lipoamide) (EC 1.2.4.1), encoded by lcl_NC_006958_1_prot_WP_011013602_1_357. MetaNetX MNXR102427.
- NAD+ + H2O + Formaldehyde → NADH + 2 H+ + Formate in the cytosol. Aldehyde dehydrogenase  formaldehyde  NAD (EC 1.2.1.46), encoded by lcl_NC_006958_1_prot_WP_003863269_1_315 or lcl_NC_006958_1_prot_WP_011013571_1_326 or lcl_NC_006958_1_prot_WP_011013720_1_527 or lcl_NC_006958_1_prot_WP_011015295_1_2545. Rhea 16428, 16427; KEGG R00604; MetaNetX MNXR95732.
- NAD+ + H2O + Acetaldehyde → NADH + Acetate + 2 H+ in the cytosol. Aldehyde dehydrogenase (acetaldehyde, NAD) (EC 1.2.1.5, 1.2.1.3), encoded by lcl_NC_006958_1_prot_WP_011013720_1_527 or lcl_NC_006958_1_prot_WP_011015295_1_2545 or lcl_NC_006958_1_prot_WP_011015386_1_2669 or lcl_NC_006958_1_prot_WP_011265946_1_2345. Rhea 25294, 25295; KEGG R00710; MetaNetX MNXR95749.
- H2O + Acetaldehyde + NADP+ → Acetate + NADPH + 2 H+ in the cytosol. Aldehyde dehydrogenase (acetaldehyde, NADP) (EC 1.2.1.5, 1.2.1.4, 1.2.1.-), encoded by lcl_NC_006958_1_prot_WP_011013720_1_527 or lcl_NC_006958_1_prot_WP_011015386_1_2669. Rhea 25300, 25301; KEGG R00711; MetaNetX MNXR95750.
- H2O + NAD+ + Propanal → NADH + Propionate (n-C3:0) + 2 H+ in the cytosol. Aldehyde dehydrogenase  propanal  NAD, encoded by lcl_NC_006958_1_prot_WP_011013720_1_527 or lcl_NC_006958_1_prot_WP_011015295_1_2545. MetaNetX MNXR95751.
- Aminoacetaldehyde + NAD+ + H2O → NADH + H+ + Glycine in the cytosol. Aldehyde dehydrogenase  aminoacetaldehyde  NAD, encoded by lcl_NC_006958_1_prot_WP_011013720_1_527 or lcl_NC_006958_1_prot_WP_011015295_1_2545. MetaNetX MNXR95752.
- H2O + NAD+ + Butanal → NADH + 2 H+ + Butyrate (n-C4:0) in the cytosol. Aldehyde dehydrogenase (butanal, NAD), encoded by lcl_NC_006958_1_prot_WP_011013720_1_527 or lcl_NC_006958_1_prot_WP_011015295_1_2545. MetaNetX MNXR95755.
- NAD+ + H2O + Hexanal → NADH + 2 H+ + Hexanoate (n-C6:0) in the cytosol. Aldehyde dehydrogenase  hexanal  NAD (EC 1.2.1.5, 1.2.1.36, 1.2.1.3, 1.2.1.48), encoded by lcl_NC_006958_1_prot_WP_011013720_1_527 or lcl_NC_006958_1_prot_WP_011015295_1_2545. MetaNetX MNXR95758.
- NAD+ + H2O + Betaine aldehyde → NADH + 2 H+ + Glycine betaine in the cytosol. Betaine-aldehyde dehydrogenase (EC 1.2.1.8), encoded by lcl_NC_006958_1_prot_WP_011013720_1_527. Rhea 15305, 15306; KEGG R02565; MetaNetX MNXR96237.
- H2O + Betaine aldehyde + NADP+ → 2 H+ + NADPH + Glycine betaine in the cytosol. Betaine-aldehyde dehydrogenase (EC 1.2.1.8), encoded by lcl_NC_006958_1_prot_WP_011013720_1_527. Rhea 30070, 30069; KEGG R02566; MetaNetX MNXR96238.
- Glycolaldehyde + H2O + NAD+ → NADH + 2 H+ + Glycolate in the cytosol. Glycolaldehyde dehydrogenase (EC 1.2.1.21), encoded by lcl_NC_006958_1_prot_WP_011013720_1_527 or lcl_NC_006958_1_prot_WP_011015295_1_2545. Rhea 20001, 20002; KEGG R01333; MetaNetX MNXR100060.
- Glyoxylate + H2O + NAD+ → NADH + 2 H+ + Oxalate in the cytosol. Glyoxylate oxidase, encoded by lcl_NC_006958_1_prot_WP_011013720_1_527 or lcl_NC_006958_1_prot_WP_011015295_1_2545 or lcl_NC_006958_1_prot_WP_011015386_1_2669. MetaNetX MNXR100304.
- D-Glyceraldehyde + NAD+ + H2O → (R)-Glycerate + NADH + 2 H+ in the cytosol. D-Glyceraldehyde dehydrogenase (EC 1.2.1.3), encoded by lcl_NC_006958_1_prot_WP_011013720_1_527 or lcl_NC_006958_1_prot_WP_011015295_1_2545 or lcl_NC_006958_1_prot_WP_011015386_1_2669. Rhea 30784, 30785; KEGG R01752; MetaNetX MNXR100310.
- L-Lactaldehyde + NAD+ + H2O → NADH + 2 H+ + L-Lactate in the cytosol. Lactaldehyde dehydrogenase (EC 1.2.1.22), encoded by lcl_NC_006958_1_prot_WP_011013720_1_527 or lcl_NC_006958_1_prot_WP_011015295_1_2545 or lcl_NC_006958_1_prot_WP_011015386_1_2669. Rhea 14280, 14277; KEGG R01446; MetaNetX MNXR101018.
- Pyruvate + NAD+ + CoA → NADH + Acetyl-CoA + CO2 in the cytosol. Pyruvate dehydrogenase (EC 1.2.1.51, 1.8.1.4, 1.2.4.1, 1.2.1.-, 2.3.1.12), encoded by lcl_NC_006958_1_prot_WP_042383473_1_2879 or (lcl_NC_006958_1_prot_WP_011014958_1_2098 and lcl_NC_006958_1_prot_WP_011014985_1_2132) or (lcl_NC_006958_1_prot_WP_011013602_1_357 and lcl_NC_006958_1_prot_WP_011014958_1_2098 and lcl_NC_006958_1_prot_WP_011014985_1_2132). Rhea 28042, 28043; KEGG R00209; MetaNetX MNXR102425.
- H2O + NADP+ + Succinic semialdehyde → Succinate + 2 H+ + NADPH in the cytosol. Succinate-semialdehyde dehydrogenase (NADP) (EC 1.2.1.79, 1.2.1.16), encoded by lcl_NC_006958_1_prot_WP_011013348_1_51 or lcl_NC_006958_1_prot_WP_011013720_1_527 or lcl_NC_006958_1_prot_WP_011015326_1_2588. Rhea 13214, 13213; KEGG R00714; MetaNetX MNXR104541.

Genes: lcl_NC_006958_1_prot_WP_003859251_1_2275, lcl_NC_006958_1_prot_WP_011013661_1_441, lcl_NC_006958_1_prot_WP_011013720_1_527, lcl_NC_006958_1_prot_WP_011015295_1_2545, lcl_NC_006958_1_prot_WP_011014958_1_2098, lcl_NC_006958_1_prot_WP_003863269_1_315, lcl_NC_006958_1_prot_WP_011013571_1_326, lcl_NC_006958_1_prot_WP_011015386_1_2669, lcl_NC_006958_1_prot_WP_011265946_1_2345, lcl_NC_006958_1_prot_WP_042383473_1_2879, lcl_NC_006958_1_prot_WP_011014985_1_2132, lcl_NC_006958_1_prot_WP_011013602_1_357, lcl_NC_006958_1_prot_WP_011013815_1_665, lcl_NC_006958_1_prot_WP_011013348_1_51, lcl_NC_006958_1_prot_WP_011015326_1_2588

Subsystem: G cgb00380